A KEGG organism pathway
Organism: Rosa chinensis (China rose) (Eukaryotes > Plants > Eudicots > Rose family) (part 1 of 2)
Projected from a reference pathway through KEGG orthologs, so not all of it need apply to this organism.

Reaction sequence 1:
1) CO2 + D-Ribulose 1,5-bisphosphate <=> 3-Phospho-D-glycerate. D-Ribulose 1,5-bisphosphate + CO2 + H2O <=> 2 3-Phospho-D-glycerate (R00024, EC 4.1.1.39). Catalysed by ribulose-bisphosphate carboxylase large chain: 112203769; ribulose-bisphosphate carboxylase small chain: 112189957, 112195799, 112196410.
2) 3-Phospho-D-glycerate <=> 3-Phospho-D-glyceroyl phosphate. ATP + 3-Phospho-D-glycerate <=> ADP + 3-Phospho-D-glyceroyl phosphate (R01512, EC 2.7.2.3). Catalysed by phosphoglycerate kinase: 112164952, 112165210, 112191262.
3) 3-Phospho-D-glyceroyl phosphate <=> D-Glyceraldehyde 3-phosphate. D-Glyceraldehyde 3-phosphate + Orthophosphate + NAD+ <=> 3-Phospho-D-glyceroyl phosphate + NADH + H+ (R01061, EC 1.2.1.12). Catalysed by glyceraldehyde 3-phosphate dehydrogenase (phosphorylating): 112166143, 112179622, 112179899, 112181644, 112189839, 112189840, 112197548. Alternatively: D-Glyceraldehyde 3-phosphate + Orthophosphate + NADP+ <=> 3-Phospho-D-glyceroyl phosphate + NADPH + H+ (R01063, EC 1.2.1.13). Catalysed by glyceraldehyde-3-phosphate dehydrogenase (NADP+) (phosphorylating): 112177102, 112188936.
4) D-Glyceraldehyde 3-phosphate <=> Glycerone phosphate (R01015, EC 5.3.1.1). Catalysed by triosephosphate isomerase (TIM): 112166323, 112173908, 112185299.
5) D-Glyceraldehyde 3-phosphate + Glycerone phosphate <=> D-Fructose 1,6-bisphosphate. D-Fructose 1,6-bisphosphate <=> Glycerone phosphate + D-Glyceraldehyde 3-phosphate (R01068, EC 4.1.2.13). Catalysed by fructose-bisphosphate aldolase, class I: 112171994, 112195180, 112195181, 112198215, 112202072.
6) D-Fructose 1,6-bisphosphate <=> D-Fructose 6-phosphate. D-Fructose 1,6-bisphosphate + H2O <=> D-Fructose 6-phosphate + Orthophosphate (R00762, EC 3.1.3.11). Catalysed by fructose-1,6-bisphosphatase I: 112173448, 112174816, 112176029, 112178813, 112179851, 112195199.
7) D-Fructose 6-phosphate + D-Glyceraldehyde 3-phosphate <=> D-Erythrose 4-phosphate + D-Xylulose 5-phosphate (R01067, EC 2.2.1.1). Catalysed by transketolase: 112177156.
8) D-Erythrose 4-phosphate + Glycerone phosphate <=> Sedoheptulose 1,7-bisphosphate. Sedoheptulose 1,7-bisphosphate <=> Glycerone phosphate + D-Erythrose 4-phosphate (R01829, EC 4.1.2.13). Catalysed by fructose-bisphosphate aldolase, class I: 112171994, 112195180, 112195181, 112198215, 112202072.
9) From the product of step 7: D-Erythrose 4-phosphate + D-Fructose 6-phosphate <=> Sedoheptulose 7-phosphate + D-Glyceraldehyde 3-phosphate. Sedoheptulose 7-phosphate + D-Glyceraldehyde 3-phosphate <=> D-Erythrose 4-phosphate + D-Fructose 6-phosphate (R08575, EC 2.2.1.2). Catalysed by transaldolase: 112180197, 112198140.
10) From the product of step 8: Sedoheptulose 1,7-bisphosphate <=> Sedoheptulose 7-phosphate. Sedoheptulose 1,7-bisphosphate + H2O <=> Sedoheptulose 7-phosphate + Orthophosphate (R01845, EC 3.1.3.37). Catalysed by sedoheptulose-bisphosphatase: 112165926, 112182904.
11) Sedoheptulose 7-phosphate + D-Glyceraldehyde 3-phosphate <=> D-Ribose 5-phosphate + D-Xylulose 5-phosphate (R01641, EC 2.2.1.1). Catalysed by transketolase: 112177156.
12) D-Ribose 5-phosphate <=> D-Ribulose 5-phosphate (R01056, EC 5.3.1.6). Catalysed by ribose 5-phosphate isomerase A: 112166484, 112187906, 112193572, 112196872, 112199255, 112203234.
13) From the product of step 11: D-Xylulose 5-phosphate <=> D-Ribulose 5-phosphate. D-Ribulose 5-phosphate <=> D-Xylulose 5-phosphate (R01529, EC 5.1.3.1). Catalysed by ribulose-phosphate 3-epimerase: 112177251, 112189414.
14) D-Ribulose 5-phosphate <=> D-Ribulose 1,5-bisphosphate. ATP + D-Ribulose 5-phosphate <=> ADP + D-Ribulose 1,5-bisphosphate (R01523, EC 2.7.1.19). Catalysed by phosphoribulokinase: 112179079.

Reaction sequence 2:
1) beta-D-Glucose 6-phosphate <=> D-Glucono-1,5-lactone 6-phosphate. beta-D-Glucose 6-phosphate + NADP+ <=> D-Glucono-1,5-lactone 6-phosphate + NADPH + H+ (R02736, EC 1.1.1.363, 1.1.1.49). Catalysed by glucose-6-phosphate 1-dehydrogenase: 112185338, 112187722, 112187819, 112193013, 112200384. Alternatively: beta-D-Glucose 6-phosphate + NAD+ <=> D-Glucono-1,5-lactone 6-phosphate + NADH + H+ (R10907, EC 1.1.1.363). Catalysed by glucose-6-phosphate 1-dehydrogenase: 112185338, 112187722, 112187819, 112193013, 112200384.
2) D-Glucono-1,5-lactone 6-phosphate <=> 6-Phospho-D-gluconate. D-Glucono-1,5-lactone 6-phosphate + H2O <=> 6-Phospho-D-gluconate (R02035, EC 3.1.1.31). Catalysed by 6-phosphogluconolactonase: 112184291, 112198111.
3) 6-Phospho-D-gluconate <=> D-Ribulose 5-phosphate. 6-Phospho-D-gluconate + NADP+ <=> D-Ribulose 5-phosphate + CO2 + NADPH + H+ (R01528, EC 1.1.1.44). Catalysed by 6-phosphogluconate dehydrogenase: 112176882, 112186059. Alternatively: 6-Phospho-D-gluconate + NAD+ <=> D-Ribulose 5-phosphate + CO2 + NADH + H+ (R10221, EC 1.1.1.343). Catalysed by 6-phosphogluconate dehydrogenase: 112176882, 112186059.
4) D-Ribulose 5-phosphate <=> D-Xylulose 5-phosphate. Reaction R01529 (112177251, 112189414), as in step 13 of reaction sequence 1.
5) From the product of step 3: D-Ribulose 5-phosphate <=> D-Ribose 5-phosphate. Reaction R01056 (112166484, 112187906, 112193572, 112196872, 112199255, 112203234), as in step 12 of reaction sequence 1.
6) D-Ribose 5-phosphate + D-Xylulose 5-phosphate <=> Sedoheptulose 7-phosphate + D-Glyceraldehyde 3-phosphate. Reaction R01641 (112177156), as in step 11 of reaction sequence 1.
7) Sedoheptulose 7-phosphate + D-Glyceraldehyde 3-phosphate <=> D-Erythrose 4-phosphate + D-Fructose 6-phosphate. Reaction R08575 (112180197, 112198140), as in step 9 of reaction sequence 1.
8) D-Erythrose 4-phosphate + D-Xylulose 5-phosphate <=> D-Fructose 6-phosphate + D-Glyceraldehyde 3-phosphate. Reaction R01067 (112177156), as in step 7 of reaction sequence 1.
9) D-Fructose 6-phosphate <=> alpha-D-Glucose 6-phosphate. alpha-D-Glucose 6-phosphate <=> D-Fructose 6-phosphate (R13199, EC 5.3.1.9). Catalysed by glucose-6-phosphate isomerase: 112173694, 112178365, 112178366, 112178743.
10) alpha-D-Glucose 6-phosphate <=> beta-D-Glucose 6-phosphate (R02739, EC 5.1.3.15, 5.3.1.9). Catalysed by glucose-6-phosphate 1-epimerase: 112176960, 112182858, 112190492, 112198102; glucose-6-phosphate isomerase: 112173694, 112178365, 112178366, 112178743.

Reaction sequence 3:
1) Phosphoenolpyruvate <=> Oxaloacetate. Orthophosphate + Oxaloacetate <=> H2O + Phosphoenolpyruvate + CO2 (R00345, EC 4.1.1.31). Catalysed by phosphoenolpyruvate carboxylase: 112185773, 112185818, 112199861, 112201512.
2) Oxaloacetate <=> L-Aspartate. L-Aspartate + 2-Oxoglutarate <=> Oxaloacetate + L-Glutamate (R00355, EC 2.6.1.1). Catalysed by aspartate aminotransferase, cytoplasmic: 112169273, 112169274; aspartate aminotransferase, mitochondrial: 112188006.
3) L-Aspartate <=> Oxaloacetate. Reaction R00355 (112169273, 112169274, 112188006), as in step 2 of reaction sequence 3.
4) Oxaloacetate <=> (S)-Malate. (S)-Malate + NAD+ <=> Oxaloacetate + NADH + H+ (R00342, EC 1.1.1.37). Catalysed by malate dehydrogenase: 112198066, 112201569; malate dehydrogenase: 112170475, 112177143, 112188803, 112202187.
5) (S)-Malate <=> Pyruvate. (S)-Malate + NAD+ <=> Pyruvate + CO2 + NADH + H+ (R00214, EC 1.1.1.39). Catalysed by malate dehydrogenase (decarboxylating): 112181173, 112195955.
6) Pyruvate <=> L-Alanine. L-Alanine + 2-Oxoglutarate <=> Pyruvate + L-Glutamate (R00258, EC 2.6.1.2). Catalysed by alanine transaminase: 112188260; glutamate--glyoxylate aminotransferase: 112197874.
7) L-Alanine <=> Pyruvate. Reaction R00258 (112188260, 112197874), as in step 6 of reaction sequence 3.
8) Pyruvate <=> Phosphoenolpyruvate. ATP + Pyruvate + Orthophosphate <=> AMP + Phosphoenolpyruvate + Diphosphate (R00206, EC 2.7.9.1). Catalysed by pyruvate, orthophosphate dikinase: 112200482.

Reaction sequence 4:
1) Phosphoenolpyruvate <=> Oxaloacetate. Reaction R00345 (112185773, 112185818, 112199861, 112201512), as in step 1 of reaction sequence 3.
2) Oxaloacetate <=> (S)-Malate. (S)-Malate + NADP+ <=> Oxaloacetate + NADPH + H+ (R00343, EC 1.1.1.82). Catalysed by malate dehydrogenase (NADP+): 112174171.
3) (S)-Malate <=> Pyruvate + CO2. (S)-Malate + NADP+ <=> Pyruvate + CO2 + NADPH + H+ (R00216, EC 1.1.1.40). Catalysed by malate dehydrogenase (oxaloacetate-decarboxylating)(NADP+): 112172823, 112187595, 112189881.
4) Pyruvate <=> Phosphoenolpyruvate. Reaction R00206 (112200482), as in step 8 of reaction sequence 3.

Reaction sequence 5:
1) Nitrate <=> Nitrite. Nitrite + NAD+ + H2O <=> Nitrate + NADH + H+ (R00794, EC 1.7.1.1, 1.7.1.2). Catalysed by nitrate reductase (NAD(P)H): 112176179. Alternatively: Nitrite + NADP+ + H2O <=> Nitrate + NADPH + H+ (R00796, EC 1.7.1.2, 1.7.1.3). Catalysed by nitrate reductase (NAD(P)H): 112176179.
2) Nitrite <=> Ammonia. Ammonia + 2 H2O + 6 Oxidized ferredoxin <=> Nitrite + 6 Reduced ferredoxin + 6 H+ (R00790, EC 1.7.7.1). Catalysed by ferredoxin-nitrite reductase: 112172034.

Further reactions:
Acetyl-CoA <=> Malonyl-CoA. ATP + Acetyl-CoA + HCO3- <=> ADP + Orthophosphate + Malonyl-CoA (R00742, EC 6.4.1.2). Catalysed by acetyl-CoA carboxylase, biotin carboxylase subunit: 112199879; acetyl-CoA carboxylase carboxyl transferase subunit alpha: 112181469, 112192353; acetyl-CoA carboxylase biotin carboxyl carrier protein: 112189992; acetyl-CoA carboxylase / biotin carboxylase 1: 112176553.
3-Hydroxypropionyl-CoA <=> Propenoyl-CoA. 3-Hydroxypropionyl-CoA <=> Propenoyl-CoA + H2O (R03045, EC 4.2.1.17). Catalysed by enoyl-CoA hydratase: 112200446.
Succinate <=> Fumarate. Quinone + Succinate <=> Hydroquinone + Fumarate (R02164, EC 1.3.5.1). Catalysed by succinate dehydrogenase (ubiquinone) flavoprotein subunit: 112187731; succinate dehydrogenase (ubiquinone) iron-sulfur subunit: 112184021, 112186853.
Fumarate <=> (S)-Malate. (S)-Malate <=> Fumarate + H2O (R01082, EC 4.2.1.2). Catalysed by fumarate hydratase, class II: 112173241, 112173242.
Succinate semialdehyde <=> 4-Hydroxybutanoic acid. 4-Hydroxybutanoic acid + NADP+ <=> Succinate semialdehyde + H+ + NADPH (R09281, EC 1.1.1.-). Catalysed by glyoxylate/succinic semialdehyde reductase: 112188289, 112193088.
Crotonoyl-CoA <=> (S)-3-Hydroxybutanoyl-CoA. (S)-3-Hydroxybutanoyl-CoA <=> Crotonoyl-CoA + H2O (R03026, EC 4.2.1.17). Catalysed by enoyl-CoA hydratase: 112200446.
Acetoacetyl-CoA <=> Acetyl-CoA. 2 Acetyl-CoA <=> CoA + Acetoacetyl-CoA (R00238, EC 2.3.1.9). Catalysed by acetyl-CoA C-acetyltransferase: 112164587, 112189280.
2-Oxoglutarate <=> Isocitrate. Isocitrate + NADP+ <=> 2-Oxoglutarate + CO2 + NADPH + H+ (R00267, EC 1.1.1.42). Catalysed by isocitrate dehydrogenase: 112167198, 112189778, 112190501, 112192647, 121052897.
Isocitrate <=> cis-Aconitate. Isocitrate <=> cis-Aconitate + H2O (R01900, EC 4.2.1.3). Catalysed by aconitate hydratase: 112186046, 112186109.
cis-Aconitate <=> Citrate. Citrate <=> cis-Aconitate + H2O (R01325, EC 4.2.1.3). Catalysed by aconitate hydratase: 112186046, 112186109.
Citrate <=> Acetyl-CoA. ATP + Citrate + CoA <=> ADP + Orthophosphate + Acetyl-CoA + Oxaloacetate (R00352, EC 2.3.3.8). Catalysed by ATP citrate (pro-S)-lyase: 112179486, 112197739, 112198052, 112200382.
Oxaloacetate + Acetyl-CoA <=> Citrate. Citrate + CoA <=> Acetyl-CoA + H2O + Oxaloacetate (R00351, EC 2.3.3.1). Catalysed by citrate synthase: 112173298, 112190044.
Isocitrate <=> Oxalosuccinate. Isocitrate + NADP+ <=> Oxalosuccinate + NADPH + H+ (R01899, EC 1.1.1.42). Catalysed by isocitrate dehydrogenase: 112167198, 112189778, 112190501, 112192647, 121052897.
Oxalosuccinate <=> 2-Oxoglutarate. Oxalosuccinate <=> 2-Oxoglutarate + CO2 (R00268, EC 1.1.1.42). Catalysed by isocitrate dehydrogenase: 112167198, 112189778, 112190501, 112192647, 121052897.
2-Oxoglutarate <=> L-Glutamate. L-Glutamate + NADP+ + H2O <=> 2-Oxoglutarate + Ammonia + NADPH + H+ (R00248, EC 1.4.1.3, 1.4.1.4). Catalysed by glutamate dehydrogenase (NAD(P)+): 112179885, 112192490, 112193170; glutamate dehydrogenase (NADP+): 112184659, 112186009.
Delta1-Piperideine-2-carboxylate <=> L-Pipecolate. L-Pipecolate + NADP+ <=> Delta1-Piperideine-2-carboxylate + NADPH + H+ (R02203, EC 1.5.1.1). Catalysed by 1-piperideine-2-carboxylate/1-pyrroline-2-carboxylate reductase [NAD(P)H]: 112181861.
2-Oxoadipate <=> (R)-2-Hydroxyglutarate. 2-Oxoadipate + Oxygen <=> (R)-2-Hydroxyglutarate + CO2 (R13011, EC 1.13.11.93). Catalysed by 2-oxoadipate dioxygenase/decarboxylase: 112198251.
Glycine <=> L-Serine. 5,10-Methylenetetrahydrofolate + Glycine + H2O <=> Tetrahydrofolate + L-Serine (R00945, EC 2.1.2.1). Catalysed by glycine hydroxymethyltransferase: 112176912, 112178922, 112179503, 112180751, 112190380, 112196187.
L-Serine <=> Hydroxypyruvate. L-Serine + Glyoxylate <=> Hydroxypyruvate + Glycine (R00588, EC 2.6.1.45). Catalysed by alanine-glyoxylate transaminase / serine-glyoxylate transaminase / serine-pyruvate transaminase: 112164231, 112164572, 112183598.
Hydroxypyruvate <=> D-Glycerate. D-Glycerate + NAD+ <=> Hydroxypyruvate + NADH + H+ (R01388, EC 1.1.1.29, 1.1.1.81). Catalysed by glycerate dehydrogenase: 112177104; glyoxylate/hydroxypyruvate reductase: 112173089, 112178879, 112178893, 112178898, 112178909, 112178919, 112182413.
2-Phospho-D-glycerate <=> Phosphoenolpyruvate. 2-Phospho-D-glycerate <=> Phosphoenolpyruvate + H2O (R00658, EC 4.2.1.11). Catalysed by enolase 1/2/3: 112168427, 112177086, 112192478, 112194724.
5-Carboxy-2-pentenoyl-CoA <=> (3S)-3-Hydroxyadipyl-CoA. 5-Carboxy-2-pentenoyl-CoA + H2O <=> (3S)-3-Hydroxyadipyl-CoA (R06942, EC 4.2.1.17). Catalysed by enoyl-CoA hydratase: 112200446.
(3S)-3-Hydroxyadipyl-CoA <=> 3-Oxoadipyl-CoA. (3S)-3-Hydroxyadipyl-CoA + NAD+ <=> 3-Oxoadipyl-CoA + NADH + H+ (R06941, EC 1.1.1.157). Catalysed by 3-hydroxybutyryl-CoA dehydrogenase: 112167648.
Acetate <=> Acetyl-CoA. ATP + Acetate + CoA <=> AMP + Diphosphate + Acetyl-CoA (R00235, EC 6.2.1.1). Catalysed by acetyl-CoA synthetase: 112186315; acetate/butyrate---CoA ligase: 112197158.
Formate + Tetrahydrofolate <=> 10-Formyltetrahydrofolate. Tetrahydrofolate + Formate + ATP <=> ADP + Orthophosphate + 10-Formyltetrahydrofolate (R00943, EC 6.3.4.3). Catalysed by formate--tetrahydrofolate ligase: 112165065.
10-Formyltetrahydrofolate <=> 5,10-Methenyltetrahydrofolate. 5,10-Methenyltetrahydrofolate + H2O <=> 10-Formyltetrahydrofolate + H+ (R01655, EC 3.5.4.9). Catalysed by methylenetetrahydrofolate dehydrogenase (NADP+) / methenyltetrahydrofolate cyclohydrolase: 112173023, 112181362, 112195214, 112195271.
5,10-Methenyltetrahydrofolate <=> 5,10-Methylenetetrahydrofolate. 5,10-Methylenetetrahydrofolate + NADP+ <=> 5,10-Methenyltetrahydrofolate + NADPH (R01220, EC 1.5.1.5). Catalysed by methylenetetrahydrofolate dehydrogenase (NADP+) / methenyltetrahydrofolate cyclohydrolase: 112173023, 112181362, 112195214, 112195271.
5,10-Methylenetetrahydrofolate <=> 5-Methyltetrahydrofolate. 5-Methyltetrahydrofolate + NAD+ <=> 5,10-Methylenetetrahydrofolate + NADH + H+ (R07168, EC 1.5.1.54). Catalysed by methylenetetrahydrofolate reductase (NADH): 112186091.
(2R)-3-Sulfolactate <=> 3-Sulfopyruvate. (2R)-3-Sulfolactate + NAD+ <=> 3-Sulfopyruvate + NADH + H+ (R07136, EC 1.1.1.37). Catalysed by malate dehydrogenase: 112198066, 112201569; malate dehydrogenase: 112170475, 112177143, 112188803, 112202187.
L-Aspartate <=> 4-Phospho-L-aspartate. ATP + L-Aspartate <=> ADP + 4-Phospho-L-aspartate (R00480, EC 2.7.2.4). Catalysed by aspartate kinase: 112187611, 112197885; bifunctional aspartokinase / homoserine dehydrogenase 1: 112174121.
4-Phospho-L-aspartate <=> L-Aspartate 4-semialdehyde. L-Aspartate 4-semialdehyde + Orthophosphate + NADP+ <=> 4-Phospho-L-aspartate + NADPH + H+ (R02291, EC 1.2.1.11). Catalysed by aspartate-semialdehyde dehydrogenase: 112197024.
3-Oxopropanoate <=> Acetyl-CoA. 3-Oxopropanoate + CoA + NAD+ <=> Acetyl-CoA + CO2 + NADH + H+ (R00705, EC 1.2.1.18, 1.2.1.27). Catalysed by malonate-semialdehyde dehydrogenase (acetylating) / methylmalonate-semialdehyde dehydrogenase: 112170514, 112172024, 112186885.
3-Oxopropanoate <=> Acetyl-CoA. 3-Oxopropanoate + CoA + NADP+ <=> Acetyl-CoA + CO2 + NADPH + H+ (R00706, EC 1.2.1.18). Catalysed by malonate-semialdehyde dehydrogenase (acetylating) / methylmalonate-semialdehyde dehydrogenase: 112170514, 112172024, 112186885.
D-Fructose 6-phosphate <=> D-Fructose 1,6-bisphosphate. ATP + D-Fructose 6-phosphate <=> ADP + D-Fructose 1,6-bisphosphate (R00756, EC 2.7.1.11). Catalysed by 6-phosphofructokinase 1: 112164665, 112172108, 112187986, 112188750, 112189773, 112194105.
Oxaloacetate <=> Phosphoenolpyruvate. ATP + Oxaloacetate <=> ADP + Phosphoenolpyruvate + CO2 (R00341, EC 4.1.1.49). Catalysed by phosphoenolpyruvate carboxykinase (ATP): 112164493, 112175314, 112188193.
Sulfate <=> Adenylyl sulfate. ATP + Sulfate <=> Diphosphate + Adenylyl sulfate (R00529, EC 2.7.7.4). Catalysed by 3'-phosphoadenosine 5'-phosphosulfate synthase: 112169422, 112200387.
Adenylyl sulfate <=> 3'-Phosphoadenylyl sulfate. ATP + Adenylyl sulfate <=> ADP + 3'-Phosphoadenylyl sulfate (R00509, EC 2.7.1.25). Catalysed by adenylylsulfate kinase: 112172366, 112187265, 112191629; 3'-phosphoadenosine 5'-phosphosulfate synthase: 112169422, 112200387.
Sulfite <=> Hydrogen sulfide. Hydrogen sulfide + 6 Oxidized ferredoxin + 3 H2O <=> Sulfite + 6 Reduced ferredoxin + 6 H+ (R00859, EC 1.8.7.1). Catalysed by sulfite reductase (ferredoxin): 112164556.
Acetaldehyde <=> Acetate. Acetaldehyde + NAD+ + H2O <=> Acetate + NADH + H+ (R00710, EC 1.2.1.3). Catalysed by aldehyde dehydrogenase (NAD+): 112168869, 112173279, 112178817, 112187009, 112190240, 112197433, 112197938, 112199504; aldehyde dehydrogenase family 7 member A1: 112187805.
Glycolate <=> Glyoxylate. Glycolate + NADP+ <=> Glyoxylate + NADPH + H+ (R00465, EC 1.1.1.79). Catalysed by glyoxylate/hydroxypyruvate reductase: 112173089, 112178879, 112178893, 112178898, 112178909, 112178919, 112182413; glyoxylate/succinic semialdehyde reductase: 112188289, 112193088.
Glycolate <=> Glyoxylate. Glycolate + Oxygen <=> Glyoxylate + Hydrogen peroxide (R00475, EC 1.1.3.15). Catalysed by (S)-2-hydroxy-acid oxidase: 112165571, 112167524, 112174854, 112174855, 112174857, 112183338, 112183340.
Glycolate <=> Glyoxylate. Glycolate + NAD+ <=> Glyoxylate + NADH + H+ (R00717, EC 1.1.1.29). Catalysed by glycerate dehydrogenase: 112177104.
3-Hydroxypropanoate <=> 3-Oxopropanoate. 3-Hydroxypropanoate + NAD+ <=> 3-Oxopropanoate + NADH + H+ (R01608, EC 1.1.1.59). Catalysed by 3-hydroxyisobutyrate/3-hydroxypropionate dehydrogenase: 112166404.
Succinate <=> Succinyl-CoA. ITP + Succinate + CoA <=> IDP + Orthophosphate + Succinyl-CoA (R00727, EC 6.2.1.4). Catalysed by succinyl-CoA synthetase alpha subunit: 112179947; succinyl-CoA synthetase beta subunit: 112169100.
Fumarate + Acetoacetate <=> 4-Fumarylacetoacetate. Acetoacetate + Fumarate <=> 4-Fumarylacetoacetate + H2O (R01364, EC 3.7.1.2). Catalysed by fumarylacetoacetase: 112164752, 112193634, 112195287.
(S)-Malate <=> Glyoxylate. (S)-Malate + CoA <=> Acetyl-CoA + H2O + Glyoxylate (R00472, EC 2.3.3.9). Catalysed by malate synthase: 112179612.
Pyruvate <=> Phosphoenolpyruvate. ATP + Pyruvate <=> ADP + Phosphoenolpyruvate (R00200, EC 2.7.1.40). Catalysed by pyruvate kinase: 112164868, 112164951, 112174039, 112176514, 112182414, 112191786, 112193127, 112197359, 112197442.
Pyruvate <=> Acetyl-CoA. Pyruvate + CoA + NAD+ <=> Acetyl-CoA + CO2 + NADH + H+ (R00209, EC 1.2.1.104). Catalysed by pyruvate dehydrogenase E1 component subunit alpha: 112182161, 112197594; pyruvate dehydrogenase E1 component subunit beta: 112166142, 112199883; dihydrolipoyl dehydrogenase: 112197861, 112200427; pyruvate dehydrogenase E2 component (dihydrolipoyllysine-residue acetyltransferase): 112174081, 112182239, 112186112, 112197645.
(S)-3-Hydroxybutanoyl-CoA <=> Acetoacetyl-CoA. (S)-3-Hydroxybutanoyl-CoA + NADP+ <=> Acetoacetyl-CoA + NADPH + H+ (R01976, EC 1.1.1.157). Catalysed by 3-hydroxybutyryl-CoA dehydrogenase: 112167648.
L-Glutamate <=> L-Glutamine. 2 L-Glutamate + 2 Oxidized ferredoxin <=> L-Glutamine + 2-Oxoglutarate + 2 Reduced ferredoxin + 2 H+ (R00021, EC 1.4.7.1). Catalysed by glutamate synthase (ferredoxin): 112188077.
L-Glutamate <=> L-Glutamine. 2 L-Glutamate + NAD+ <=> L-Glutamine + 2-Oxoglutarate + NADH + H+ (R00093, EC 1.4.1.14). Catalysed by glutamate synthase (NADH): 112183464.
L-Glutamate <=> 2-Oxoglutarate. L-Glutamate + NAD+ + H2O <=> 2-Oxoglutarate + Ammonia + NADH + H+ (R00243, EC 1.4.1.3). Catalysed by glutamate dehydrogenase (NAD(P)+): 112179885, 112192490, 112193170.
2-Oxoglutarate <=> Succinyl-CoA. 2-Oxoglutarate + CoA + NAD+ <=> Succinyl-CoA + CO2 + NADH + H+ (R08549, EC 1.2.1.105). Catalysed by 2-oxoglutarate dehydrogenase E1 component: 112182627, 112182630; dihydrolipoyl dehydrogenase: 112197861, 112200427; 2-oxoglutarate dehydrogenase E2 component (dihydrolipoamide succinyltransferase): 112166144, 112185831.
L-Glutamate <=> 4-Aminobutanoate. L-Glutamate <=> 4-Aminobutanoate + CO2 (R00261, EC 4.1.1.15). Catalysed by glutamate decarboxylase: 112175096, 112193489, 112200254.
4-Aminobutanoate <=> Succinate semialdehyde. 4-Aminobutanoate + Pyruvate <=> Succinate semialdehyde + L-Alanine (R10178, EC 2.6.1.96). Catalysed by 4-aminobutyrate---pyruvate transaminase: 112187725.
L-Glutamate <=> L-Glutamyl-tRNA(Glu). tRNA(Glu) + L-Glutamate + ATP <=> L-Glutamyl-tRNA(Glu) + Diphosphate + AMP (R05578, EC 6.1.1.17). Catalysed by glutamyl-tRNA synthetase: 112174439, 112192231.

Name of this pathway: Microbial metabolism in diverse environments - Rosa chinensis (China rose)
KEGG pathway rcn01120
Class: Pathway map
